AGORA2 Helicobacter pylori GAM201Ai: Respiration
Organism: Helicobacter pylori GAM201Ai
6 reactions and 6 genes.
Reactions are grouped by the subsystem they have in other AGORA2 strains.

reaction | equation | compartment | EC | gene rule | PMID
ATPS4pp: ATP synthase (four protons for one ATP), periplasmatic | ADP [cytoplasm] + 4 H+ [periplasm] + phosphate [cytoplasm] → ATP [cytoplasm] + H2O [cytoplasm] + 3 H+ [cytoplasm] | several | - | - | -
CYO1b: cytochrome-c oxidase (2 protons) | 2 Ferrocytochrome C + 2 H+ + 0.5 O2 → 2 Ferricytochrome c + H2O | cytoplasm | 1.9.3.1 | HMPREF1403_RS06800 or HMPREF1403_RS06795 or HMPREF1403_RS06790 or HMPREF1403_RS06785 | -
CYOmqpp: Cytochrome oxidase, proton pump (Menaquinol), periplasmatic | 4 H+ [cytoplasm] + Menaquinol 8 [cytoplasm] + 0.5 O2 [cytoplasm] → H2O [cytoplasm] + 4 H+ [periplasm] + Menaquinone 8 [cytoplasm] | several | - | - | -
FE2DH: Fe2 NAD oxidoreductase | 2 Fe2+ + H+ + NAD+ ⇌ 2 Fe3+ + NADH | cytoplasm | - | HMPREF1403_RS05085 | -
FLVRx: flavin reductase (NAD) | H+ + NADH + Riboflavin → NAD+ + Reduced riboflavin | cytoplasm | 1.5.1.36, 1.5.1.41 | HMPREF1403_RS04630 | -
NADH6pp: NADH dehydrogenase (ubiquinone-8 & 3.5 protons), periplasmatic | 4.5 H+ [cytoplasm] + NADH [cytoplasm] + Ubiquinone-8 [cytoplasm] → 3.5 H+ [periplasm] + NAD+ [cytoplasm] + Ubiquinol-8 [cytoplasm] | several | - | - | -

Genes: HMPREF1403_RS06800, HMPREF1403_RS06795, HMPREF1403_RS06790, HMPREF1403_RS06785, HMPREF1403_RS05085, HMPREF1403_RS04630